output_orthofinder_from_IAI1 (PaulineGHG/aucomana): urea cycle
Organism: an organism or community that the file does not name
4 reactions and 6 genes.

reaction | equation | compartment | EC | gene rule | PMID
RXN-13202: carbamoyl phosphate synthetase small subunit, glutamine amidotransferase | 2 ATP + hydrogencarbonate + ammonium => 2 ADP + phosphate + carbamoyl phosphate + 2 H+ | cytosol | - | (UTI89_C0036) or (UTI89_C0037) | -
ORNCARBAMTRANSFER-RXN: ornithine carbamoyltransferase 1 | L-ornithine + carbamoyl phosphate <=> H+ + L-citrulline + phosphate | cytosol | - | UTI89_C4855 and UTI89_C4860 | -
ARGSUCCINSYN-RXN: argininosuccinate synthetase | L-aspartate + ATP + L-citrulline => H+ + L-arginino-succinate + diphosphate + AMP | cytosol | - | UTI89_C3604 | -
ARGSUCCINLYA-RXN: argininosuccinate lyase | L-arginino-succinate <=> fumarate + L-arginine | cytosol | - | UTI89_C4551 | -

Genes: UTI89_C4551, UTI89_C3604, UTI89_C4855, UTI89_C4860, UTI89_C0036, UTI89_C0037